Murein Recycling in an organism or community that the file does not name
Subsystem of SRR9275060.asm1 (Gibbons-Lab/2021_microbiome_course_data), a genome-scale metabolic model of an organism or community that the file does not name. It holds 28 reactions and 15 genes.
The model file names no subsystems; reactions are grouped by the subsystem or pathway that their identifiers have in BiGG, VMH, KEGG or MetaCyc, so a group may be only a fragment of its pathway.

1. D-alanine-D-alanine dipeptidase (ALAALAD), EC 3.4.13.22
   D-Alanyl-D-alanine + H2O → 2 D-Alanine  (cytosol)
   Genes: k141_50_87
   Rhea 20661, 20662; KEGG R07651; MetaNetX MNXR95675

2. D alanine D alanine dipeptidase (ALAALAD_1), EC 3.4.13.22
   D-Alanyl-D-alanine + H2O → 2 D-Alanine  (periplasm)
   Rhea 20661, 20662; KEGG R07651; MetaNetX MNXR95675

3. L-alanyl-gamma-L-glutamate peptidase (LALGP), EC 3.4.13.18
   L-alanine-L-glutamate + H2O → L-Alanine + L-Glutamate  (cytosol)
   Genes: k141_111_78 or k141_93_32
   Rhea 29335, 29336; MetaNetX MNXR101011

4. Murein D,D-endopeptidase (murein3px4p) (periplasm) (MDDEP2pp)
   H2O + Two disacharide linked murein units, tripeptide crosslinked tetrapeptide (A2pm->D-ala) (middle of chain) → Two linked disacharide tetrapeptide and tripeptide murein units (uncrosslinked, middle of chain)  (periplasm)
   Genes: k141_111_95 or k141_180_4
   MetaNetX MNXR101435

5. Murein lytic transglycosylase (murein4p3p) (periplasm) (MLTGY2pp)
   Two linked disacharide tetrapeptide and tripeptide murein units (uncrosslinked, middle of chain) → N-Acetyl-D-glucosamine(anhydrous)N-Acetylmuramyl-tripeptide + N-Acetyl-D-glucosamine(anhydrous)N-Acetylmuramyl-tetrapeptide  (periplasm)
   Genes: k141_111_92 or k141_146_31 or k141_21_65 or k141_93_17
   MetaNetX MNXR143246

6. GlcNAc-anhMurNAc tripeptide transport in via proton symport (periplasm) (AGM3Pt2pp)
   N-Acetyl-D-glucosamine(anhydrous)N-Acetylmuramyl-tripeptide [periplasm] + H+ [periplasm] → N-Acetyl-D-glucosamine(anhydrous)N-Acetylmuramyl-tripeptide [cytosol] + H+ [cytosol]
   Genes: k141_94_11
   MetaNetX MNXR95545

7. N-Acetyl-D-glucosamine(anhydrous)N-Acetylmuramyl-tripeptide amidase (AGM3PA)
   N-Acetyl-D-glucosamine(anhydrous)N-Acetylmuramyl-tripeptide + H2O → L-alanine-D-glutamate-meso-2,6-diaminoheptanedioate + N-Acetyl-D-glucosamine(anhydrous)N-Acetylmuramic acid  (cytosol)
   Genes: k141_25_28
   MetaNetX MNXR95543

8. UDP-N-acetylmuramate:L-alanyl-gamma-D-glutamyl-meso-diaminopimelate ligase (UM3PL)
   L-alanine-D-glutamate-meso-2,6-diaminoheptanedioate + ATP + UDP-N-acetylmuramate → ADP + H+ + Phosphate + UDP-N-acetylmuramoyl-L-alanyl-D-gamma-glutamyl-meso-2,6-diaminopimelate  (cytosol)
   Genes: k141_95_64
   MetaNetX MNXR143440

9. N-Acetyl-D-glucosamine(anhydrous)N-Acetylmuramyl beta -1,4-N-acetylglucosaminidase (AGMH)
   N-Acetyl-D-glucosamine(anhydrous)N-Acetylmuramic acid + H2O → N-Acetyl-D-glucosamine + 1,6-anhydrous-N-Acetylmuramate  (cytosol)
   MetaNetX MNXR95550

10. N-acetylglucosamine kinase (ACGAMK), EC 2.7.1.59
   N-Acetyl-D-glucosamine + ATP → N-Acetyl-D-glucosamine 6-phosphate + ADP + H+  (cytosol)
   Rhea 17417, 17418; KEGG R01201; MetaNetX MNXR95249

11. 1,6-anhydrous-N-Acetylmuramate kinase (ANHMK)
   1,6-anhydrous-N-Acetylmuramate + ATP + H2O → N-acetylmuramate 6-phosphate + ADP + H+  (cytosol)
   MetaNetX MNXR95840

12. N-Acetyl-D-glucosamine(anhydrous)N-Acetylmuramyl-tripeptide beta -1,4-N-acetylglucosaminidase (AGM3PH)
   N-Acetyl-D-glucosamine(anhydrous)N-Acetylmuramyl-tripeptide + H2O → N-Acetyl-D-glucosamine + 1,6-anhydrous-N-Acetylmuramyl-tripeptide  (cytosol)
   MetaNetX MNXR95544

13. Anhydrous-N-Acetylmuramyl-tripeptide amidase (AM3PA)
   1,6-anhydrous-N-Acetylmuramyl-tripeptide + H2O → L-alanine-D-glutamate-meso-2,6-diaminoheptanedioate + 1,6-anhydrous-N-Acetylmuramate  (cytosol)
   Genes: k141_25_28
   MetaNetX MNXR95792

14. N-Acetyl-D-glucosamine(anhydrous)N-Acetylmuramyl-tetrapeptide amidase (periplasm) (AGM4PApp)
   N-Acetyl-D-glucosamine(anhydrous)N-Acetylmuramyl-tetrapeptide + H2O → L-alanine-D-glutamate-meso-2,6-diaminoheptanedioate-D-alanine + N-Acetyl-D-glucosamine(anhydrous)N-Acetylmuramic acid  (periplasm)
   Genes: k141_25_28
   MetaNetX MNXR95546

15. Tetrapeptide L,D-carboxypeptidase (periplasm) (4PCPpp)
   L-alanine-D-glutamate-meso-2,6-diaminoheptanedioate-D-alanine + H2O → L-alanine-D-glutamate-meso-2,6-diaminoheptanedioate + D-Alanine  (periplasm)
   Genes: k141_180_4
   MetaNetX MNXR95049

16. GlcNAc-anhMurNAc transport in via proton symport (periplasm) (AGMt2pp)
   N-Acetyl-D-glucosamine(anhydrous)N-Acetylmuramic acid [periplasm] + H+ [periplasm] → N-Acetyl-D-glucosamine(anhydrous)N-Acetylmuramic acid [cytosol] + H+ [cytosol]
   Genes: k141_94_11
   MetaNetX MNXR95555

17. N-Acetyl-D-glucosamine(anhydrous)N-Acetylmuramyl-tetrapeptide L,D-carboxypeptidase (periplasmic) (AGM4PCPpp)
   N-Acetyl-D-glucosamine(anhydrous)N-Acetylmuramyl-tetrapeptide + H2O → D-Alanine + N-Acetyl-D-glucosamine(anhydrous)N-Acetylmuramyl-tripeptide  (periplasm)
   Genes: k141_180_4
   MetaNetX MNXR95547

18. GlcNAc-anhMurNAc tetrapeptide transport in via proton symport (periplasm) (AGM4Pt2pp)
   N-Acetyl-D-glucosamine(anhydrous)N-Acetylmuramyl-tetrapeptide [periplasm] + H+ [periplasm] → N-Acetyl-D-glucosamine(anhydrous)N-Acetylmuramyl-tetrapeptide [cytosol] + H+ [cytosol]
   Genes: k141_94_11
   MetaNetX MNXR95549

19. N-Acetyl-D-glucosamine(anhydrous)N-Acetylmuramyl-tetrapeptide amidase (AGM4PA)
   N-Acetyl-D-glucosamine(anhydrous)N-Acetylmuramyl-tetrapeptide + H2O → L-alanine-D-glutamate-meso-2,6-diaminoheptanedioate-D-alanine + N-Acetyl-D-glucosamine(anhydrous)N-Acetylmuramic acid  (cytosol)
   Genes: k141_25_28
   MetaNetX MNXR95546

20. UDP-N-acetylmuramate:L-alanyl-gamma-D-glutamyl-meso-diaminopimelate-D-alanine ligase (UM4PL)
   L-alanine-D-glutamate-meso-2,6-diaminoheptanedioate-D-alanine + ATP + UDP-N-acetylmuramate → ADP + H+ + Phosphate + UDP-N-acetylmuramoyl-L-alanyl-D-gamma-glutamyl-meso-2,6-diaminopimelate-D-alanine  (cytosol)
   Genes: k141_95_64
   MetaNetX MNXR143441

21. UDP-N-acetylmuramoyl-L-alanyl-D-gamma-glutamyl-meso-2,6-diaminopimelate-D-alanine L,D-carboxypeptidase (UM4PCP)
   H2O + UDP-N-acetylmuramoyl-L-alanyl-D-gamma-glutamyl-meso-2,6-diaminopimelate-D-alanine → D-Alanine + UDP-N-acetylmuramoyl-L-alanyl-D-gamma-glutamyl-meso-2,6-diaminopimelate  (cytosol)
   MetaNetX MNXR105116

22. Murein D,D-endopeptidase (murein4px4px4p) (periplasm) (MDDEP4pp)
   H2O + Three disacharide linked murein units (tetrapeptide crosslinked tetrapeptide (A2pm->D-ala) & tetrapeptide corsslinked tetrapeptide (A2pm->D-ala)) (middle of chain) → Three disacharide linked murein units (tetrapeptide crosslinked tetrapeptide (A2pm->D-ala), one uncrosslinked tetrapaptide) (middle of chain)  (periplasm)
   Genes: k141_111_95 or k141_180_4
   MetaNetX MNXR143211

23. Murein lytic transglycosylase (murein4px4p4p) (periplasm) (MLTGY4pp)
   Three disacharide linked murein units (tetrapeptide crosslinked tetrapeptide (A2pm->D-ala), one uncrosslinked tetrapaptide) (middle of chain) → N-Acetyl-D-glucosamine(anhydrous)N-Acetylmuramyl-tetrapeptide + Two disacharide linked murein units, tetrapeptide corsslinked tetrapeptide (A2pm->D-ala) (middle of chain)  (periplasm)
   Genes: k141_111_92 or k141_146_31 or k141_21_65 or k141_93_17
   MetaNetX MNXR143248

24. Murein D,D-endopeptidase (murein4px4p) (periplasm) (MDDEP1pp)
   H2O + Two disacharide linked murein units, tetrapeptide corsslinked tetrapeptide (A2pm->D-ala) (middle of chain) → Two linked disacharide tetrapeptide murein units (uncrosslinked, middle of chain)  (periplasm)
   Genes: k141_111_95 or k141_180_4
   MetaNetX MNXR143210

25. Murein lytic transglycosylase (murein4p4p) (periplasm) (MLTGY1pp)
   Two linked disacharide tetrapeptide murein units (uncrosslinked, middle of chain) → 2 N-Acetyl-D-glucosamine(anhydrous)N-Acetylmuramyl-tetrapeptide  (periplasm)
   Genes: k141_111_92 or k141_146_31 or k141_21_65 or k141_93_17
   MetaNetX MNXR143245

26. Murein L,D-endopeptidase (murein3px3p) (periplasm) (MLDEP1pp)
   H2O + Two disacharide linked murein units, tripeptide crosslinked tripeptide (A2pm->A2pm) (middle of chain) → Two linked disacharide tripeptide murein units (uncrosslinked, middle of chain)  (periplasm)
   Genes: k141_111_95 or k141_163_5 or k141_56_86 or k141_69_15
   MetaNetX MNXR143242

27. Murein lytic transglycosylase (murein3p3p) (periplasm) (MLTGY3pp)
   Two linked disacharide tripeptide murein units (uncrosslinked, middle of chain) → 2 N-Acetyl-D-glucosamine(anhydrous)N-Acetylmuramyl-tripeptide  (periplasm)
   Genes: k141_111_92 or k141_146_31 or k141_21_65 or k141_93_17
   MetaNetX MNXR143247

28. Murein L,D-endopeptidase (murein5px3p) (periplasm) (MLDEP2pp)
   H2O + Two disacharide linked murein units, pentapeptide corsslinked tripeptide (A2pm->A2pm) (middle of chain) → Two linked disacharide pentapeptide and tripeptide murein units (uncrosslinked, middle of chain)  (periplasm)
   Genes: k141_111_95 or k141_163_5 or k141_56_86 or k141_69_15
   MetaNetX MNXR143243